iLB1027_lipid (pwendering/respiration_modelling): Phosphoglycerolipid metabolism (part 1 of 8)
Organism: an organism or community that the file does not name
628 reactions and 32 genes.

1. serine decarboxylase (SERDC_m), EC 4.1.1.22
   H+ + L-Serine → CO2 + Ethanolamine  (mitochondrion)
   Genes: 311772
   Note: Based on homology. Good similarity to arabidopsis serine decarboxylase. Needed to initiate phospholipid cofactors.

2. glycerol kinase (GLYK_c), EC 2.7.1.30
   ATP + Glycerol → H+ + ADP + Glycerol 3-phosphate  (cytoplasm)
   Genes: 309655
   KEGG R00847
   Note: Based on homology.

3. glycerol-3-phosphate dehydrogenase (NAD) (G3PDH_c), EC 1.1.1.8
   H+ + NADH + Dihydroxyacetone phosphate ⇌ NAD+ + Glycerol 3-phosphate  (cytoplasm)
   Genes: 310418
   KEGG R00842
   Note: Based on homology. Generates sn-glycerol-3-phosphate for lipids.

4. glycerol-3-phosphate: acyl-coa acyltransferase C14:0 (G3PAT140_c), EC 2.3.1.15
   Glycerol 3-phosphate + Tetradecanoyl-CoA (C14:0) → CoA + 1-Tetradecanoyl-sn-glycerol-3-phosphate  (cytoplasm)
   Genes: 300348
   KEGG R00851
   Note: Based on homology. First committed step in cytosolic FA synthesis. CoA pool was determined from Supp figure 2 of 10.1016/j.ymben.2013.12.003 excluding CoAs not found in published lipid analysis.

5. 1-Tetradecanoyl-sn-glycerol-3-phosphate O-acyltransferase (C14:0) (CoA Substrate) (AGPATCOA_MYRS_MYRS_c), EC 2.3.1.51
   Tetradecanoyl-CoA (C14:0) + 1-Tetradecanoyl-sn-glycerol-3-phosphate → CoA + 1-tetradecanoyl-2-tetradecanoyl-sn-glycerol-3-phosphate  (cytoplasm)
   Genes: (302778) or (302917)
   KEGG R02241
   Note: Based on homology. Adds a acyl-CoA from the cytosolic CoA pool to the sn-2 position of a 1-acyl-sn-glycerol-3-phosphate molecule. CoA pool was determined from Supp figure 2 of 10.1016/j.ymben.2013.12.003. 302917 has homology to Thaps3_264297 and is well characterized in DOI 10.1073/pnas.1309299110. It is down regulated during stress induced lipid accumulation. Has lipase, phospholipase and LPAAT activity.

6. Phosphatidate phosphatase (14:0/14:0) (PAPA_MYRS_MYRS_c), EC 3.1.3.4
   H2O + 1-tetradecanoyl-2-tetradecanoyl-sn-glycerol-3-phosphate → Phosphate + 1,2-Diacyl-sn-glycerol(14:0/14:0)  (cytoplasm)
   Genes: (309510) or (302974) or (311170)
   KEGG R02239
   Note: Based on homology. Genes not characterized. Homology to Arabidopsis and human PAP2/Lipin

7. CDP-choline: diacylglycerol choline phosphotransferase (14:0/14:0) (CHOPT_MYRS_MYRS_c), EC 2.7.8.2
   CDP-choline + 1,2-Diacyl-sn-glycerol(14:0/14:0) → H+ + CMP + Phosphatidylcholine(14:0/14:0)  (cytoplasm)
   Genes: (302316) or (303599)
   KEGG R01321
   Note: Based on homology. Genes not characterized. One of the genes is probably more specific for CDP-choline and one for CDP-ethanolamine. Some general info: DOI: 10.1002/iub.337

8. Diacylglycerol kinase(14:0/14:0) (DAGK_MYRS_MYRS_c), EC 2.7.1.107
   ATP + 1,2-Diacyl-sn-glycerol(14:0/14:0) → H+ + ADP + 1-tetradecanoyl-2-tetradecanoyl-sn-glycerol-3-phosphate  (cytoplasm)
   Genes: 306525
   KEGG R02240
   Note: Based on homology.

9. CDP-ethanolamine: diacylglycerol ethanolamine phosphotransferase (14:0/14:0) (ETHAPT_MYRS_MYRS_c), EC 2.7.8.1
   CDP-ethanolamine + 1,2-Diacyl-sn-glycerol(14:0/14:0) → H+ + CMP + Phosphatidylethanolamine(14:0/14:0)  (cytoplasm)
   Genes: (302316) or (303599)
   KEGG R02057
   Note: Based on homology. Genes not characterized. One of the genes is probably more specific for CDP-choline and one for CDP-ethanolamine. Some general info: DOI: 10.1002/iub.337

10. 1-Tetradecanoyl-sn-glycerol-3-phosphate O-acyltransferase (C16:0) (CoA Substrate) (AGPATCOA_MYRS_PALM_c), EC 2.3.1.51
   Palmitoyl-CoA (C16:0) + 1-Tetradecanoyl-sn-glycerol-3-phosphate → CoA + 1-tetradecanoyl-2-hexadecanoyl-sn-glycerol-3-phosphate  (cytoplasm)
   Genes: (302778) or (302917)
   KEGG R02241
   Note: Based on homology. Adds a acyl-CoA from the cytosolic CoA pool to the sn-2 position of a 1-acyl-sn-glycerol-3-phosphate molecule. CoA pool was determined from Supp figure 2 of 10.1016/j.ymben.2013.12.003. 302917 has homology to Thaps3_264297 and is well characterized in DOI 10.1073/pnas.1309299110. It is down regulated during stress induced lipid accumulation. Has lipase, phospholipase and LPAAT activity.

11. Phosphatidate phosphatase (14:0/16:0) (PAPA_MYRS_PALM_c), EC 3.1.3.4
   H2O + 1-tetradecanoyl-2-hexadecanoyl-sn-glycerol-3-phosphate → Phosphate + 1,2-Diacyl-sn-glycerol(14:0/16:0)  (cytoplasm)
   Genes: (309510) or (302974) or (311170)
   KEGG R02239
   Note: Based on homology. Genes not characterized. Homology to Arabidopsis and human PAP2/Lipin

12. CDP-choline: diacylglycerol choline phosphotransferase (14:0/16:0) (CHOPT_MYRS_PALM_c), EC 2.7.8.2
   CDP-choline + 1,2-Diacyl-sn-glycerol(14:0/16:0) → H+ + CMP + Phosphatidylcholine(14:0/16:0)  (cytoplasm)
   Genes: (302316) or (303599)
   KEGG R01321
   Note: Based on homology. Genes not characterized. One of the genes is probably more specific for CDP-choline and one for CDP-ethanolamine. Some general info: DOI: 10.1002/iub.337

13. Diacylglycerol kinase(14:0/16:0) (DAGK_MYRS_PALM_c), EC 2.7.1.107
   ATP + 1,2-Diacyl-sn-glycerol(14:0/16:0) → H+ + ADP + 1-tetradecanoyl-2-hexadecanoyl-sn-glycerol-3-phosphate  (cytoplasm)
   Genes: 306525
   KEGG R02240
   Note: Based on homology.

14. CDP-ethanolamine: diacylglycerol ethanolamine phosphotransferase (14:0/16:0) (ETHAPT_MYRS_PALM_c), EC 2.7.8.1
   CDP-ethanolamine + 1,2-Diacyl-sn-glycerol(14:0/16:0) → H+ + CMP + Phosphatidylethanolamine(14:0/16:0)  (cytoplasm)
   Genes: (302316) or (303599)
   KEGG R02057
   Note: Based on homology. Genes not characterized. One of the genes is probably more specific for CDP-choline and one for CDP-ethanolamine. Some general info: DOI: 10.1002/iub.337

15. 1-Tetradecanoyl-sn-glycerol-3-phosphate O-acyltransferase (C16:1(9Z)) (CoA Substrate) (AGPATCOA_MYRS_HDE_c), EC 2.3.1.51
   (9Z)-hexadecenoyl-CoA + 1-Tetradecanoyl-sn-glycerol-3-phosphate → CoA + 1-tetradecanoyl-2-9-hexadecenoyl-sn-glycerol-3-phosphate  (cytoplasm)
   Genes: (302778) or (302917)
   KEGG R02241
   Note: Based on homology. Adds a acyl-CoA from the cytosolic CoA pool to the sn-2 position of a 1-acyl-sn-glycerol-3-phosphate molecule. CoA pool was determined from Supp figure 2 of 10.1016/j.ymben.2013.12.003. 302917 has homology to Thaps3_264297 and is well characterized in DOI 10.1073/pnas.1309299110. It is down regulated during stress induced lipid accumulation. Has lipase, phospholipase and LPAAT activity.

16. Phosphatidate phosphatase (14:0/16:1(9Z)) (PAPA_MYRS_HDE_c), EC 3.1.3.4
   H2O + 1-tetradecanoyl-2-9-hexadecenoyl-sn-glycerol-3-phosphate → Phosphate + 1,2-Diacyl-sn-glycerol(14:0/16:1(9Z))  (cytoplasm)
   Genes: (309510) or (302974) or (311170)
   KEGG R02239
   Note: Based on homology. Genes not characterized. Homology to Arabidopsis and human PAP2/Lipin

17. CDP-choline: diacylglycerol choline phosphotransferase (14:0/16:1(9Z)) (CHOPT_MYRS_HDE_c), EC 2.7.8.2
   CDP-choline + 1,2-Diacyl-sn-glycerol(14:0/16:1(9Z)) → H+ + CMP + Phosphatidylcholine(14:0/16:1(9Z))  (cytoplasm)
   Genes: (302316) or (303599)
   KEGG R01321
   Note: Based on homology. Genes not characterized. One of the genes is probably more specific for CDP-choline and one for CDP-ethanolamine. Some general info: DOI: 10.1002/iub.337

18. Diacylglycerol kinase(14:0/16:1(9Z)) (DAGK_MYRS_HDE_c), EC 2.7.1.107
   ATP + 1,2-Diacyl-sn-glycerol(14:0/16:1(9Z)) → H+ + ADP + 1-tetradecanoyl-2-9-hexadecenoyl-sn-glycerol-3-phosphate  (cytoplasm)
   Genes: 306525
   KEGG R02240
   Note: Based on homology.

19. CDP-ethanolamine: diacylglycerol ethanolamine phosphotransferase (14:0/16:1(9Z)) (ETHAPT_MYRS_HDE_c), EC 2.7.8.1
   CDP-ethanolamine + 1,2-Diacyl-sn-glycerol(14:0/16:1(9Z)) → H+ + CMP + Phosphatidylethanolamine(14:0/16:1(9Z))  (cytoplasm)
   Genes: (302316) or (303599)
   KEGG R02057
   Note: Based on homology. Genes not characterized. One of the genes is probably more specific for CDP-choline and one for CDP-ethanolamine. Some general info: DOI: 10.1002/iub.337

20. 1-Tetradecanoyl-sn-glycerol-3-phosphate O-acyltransferase (C18:0) (CoA Substrate) (AGPATCOA_MYRS_STC_c), EC 2.3.1.51
   Octadecanoyl-CoA + 1-Tetradecanoyl-sn-glycerol-3-phosphate → CoA + 1-tetradecanoyl-2-octadecanoyl-sn-glycerol-3-phosphate  (cytoplasm)
   Genes: (302778) or (302917)
   KEGG R02241
   Note: Based on homology. Adds a acyl-CoA from the cytosolic CoA pool to the sn-2 position of a 1-acyl-sn-glycerol-3-phosphate molecule. CoA pool was determined from Supp figure 2 of 10.1016/j.ymben.2013.12.003. 302917 has homology to Thaps3_264297 and is well characterized in DOI 10.1073/pnas.1309299110. It is down regulated during stress induced lipid accumulation. Has lipase, phospholipase and LPAAT activity.

21. Phosphatidate phosphatase (14:0/18:0) (PAPA_MYRS_STC_c), EC 3.1.3.4
   H2O + 1-tetradecanoyl-2-octadecanoyl-sn-glycerol-3-phosphate → Phosphate + 1,2-Diacyl-sn-glycerol(14:0/18:0)  (cytoplasm)
   Genes: (309510) or (302974) or (311170)
   KEGG R02239
   Note: Based on homology. Genes not characterized. Homology to Arabidopsis and human PAP2/Lipin

22. CDP-choline: diacylglycerol choline phosphotransferase (14:0/18:0) (CHOPT_MYRS_STC_c), EC 2.7.8.2
   CDP-choline + 1,2-Diacyl-sn-glycerol(14:0/18:0) → H+ + CMP + Phosphatidylcholine(14:0/18:0)  (cytoplasm)
   Genes: (302316) or (303599)
   KEGG R01321
   Note: Based on homology. Genes not characterized. One of the genes is probably more specific for CDP-choline and one for CDP-ethanolamine. Some general info: DOI: 10.1002/iub.337

23. Diacylglycerol kinase(14:0/18:0) (DAGK_MYRS_STC_c), EC 2.7.1.107
   ATP + 1,2-Diacyl-sn-glycerol(14:0/18:0) → H+ + ADP + 1-tetradecanoyl-2-octadecanoyl-sn-glycerol-3-phosphate  (cytoplasm)
   Genes: 306525
   KEGG R02240
   Note: Based on homology.

24. CDP-ethanolamine: diacylglycerol ethanolamine phosphotransferase (14:0/18:0) (ETHAPT_MYRS_STC_c), EC 2.7.8.1
   CDP-ethanolamine + 1,2-Diacyl-sn-glycerol(14:0/18:0) → H+ + CMP + Phosphatidylethanolamine(14:0/18:0)  (cytoplasm)
   Genes: (302316) or (303599)
   KEGG R02057
   Note: Based on homology. Genes not characterized. One of the genes is probably more specific for CDP-choline and one for CDP-ethanolamine. Some general info: DOI: 10.1002/iub.337

25. 1-Tetradecanoyl-sn-glycerol-3-phosphate O-acyltransferase (C18:1(9Z)) (CoA Substrate) (AGPATCOA_MYRS_OLE_c), EC 2.3.1.51
   (9Z)-octadecenoyl-CoA + 1-Tetradecanoyl-sn-glycerol-3-phosphate → CoA + 1-tetradecanoyl-2-9-octadecenoyl-sn-glycerol-3-phosphate  (cytoplasm)
   Genes: (302778) or (302917)
   KEGG R02241
   Note: Based on homology. Adds a acyl-CoA from the cytosolic CoA pool to the sn-2 position of a 1-acyl-sn-glycerol-3-phosphate molecule. CoA pool was determined from Supp figure 2 of 10.1016/j.ymben.2013.12.003. 302917 has homology to Thaps3_264297 and is well characterized in DOI 10.1073/pnas.1309299110. It is down regulated during stress induced lipid accumulation. Has lipase, phospholipase and LPAAT activity.

26. Phosphatidate phosphatase (14:0/18:1(9Z)) (PAPA_MYRS_OLE_c), EC 3.1.3.4
   H2O + 1-tetradecanoyl-2-9-octadecenoyl-sn-glycerol-3-phosphate → Phosphate + 1,2-Diacyl-sn-glycerol(14:0/18:1(9Z))  (cytoplasm)
   Genes: (309510) or (302974) or (311170)
   KEGG R02239
   Note: Based on homology. Genes not characterized. Homology to Arabidopsis and human PAP2/Lipin

27. CDP-choline: diacylglycerol choline phosphotransferase (14:0/18:1(9Z)) (CHOPT_MYRS_OLE_c), EC 2.7.8.2
   CDP-choline + 1,2-Diacyl-sn-glycerol(14:0/18:1(9Z)) → H+ + CMP + Phosphatidylcholine(14:0/18:1(9Z))  (cytoplasm)
   Genes: (302316) or (303599)
   KEGG R01321
   Note: Based on homology. Genes not characterized. One of the genes is probably more specific for CDP-choline and one for CDP-ethanolamine. Some general info: DOI: 10.1002/iub.337

28. Diacylglycerol kinase(14:0/18:1(9Z)) (DAGK_MYRS_OLE_c), EC 2.7.1.107
   ATP + 1,2-Diacyl-sn-glycerol(14:0/18:1(9Z)) → H+ + ADP + 1-tetradecanoyl-2-9-octadecenoyl-sn-glycerol-3-phosphate  (cytoplasm)
   Genes: 306525
   KEGG R02240
   Note: Based on homology.

29. CDP-ethanolamine: diacylglycerol ethanolamine phosphotransferase (14:0/18:1(9Z)) (ETHAPT_MYRS_OLE_c), EC 2.7.8.1
   CDP-ethanolamine + 1,2-Diacyl-sn-glycerol(14:0/18:1(9Z)) → H+ + CMP + Phosphatidylethanolamine(14:0/18:1(9Z))  (cytoplasm)
   Genes: (302316) or (303599)
   KEGG R02057
   Note: Based on homology. Genes not characterized. One of the genes is probably more specific for CDP-choline and one for CDP-ethanolamine. Some general info: DOI: 10.1002/iub.337

30. 1-Tetradecanoyl-sn-glycerol-3-phosphate O-acyltransferase (C20:5(5Z,8Z,11Z,14Z,17Z)) (CoA Substrate) (AGPATCOA_MYRS_EPA_c), EC 2.3.1.51
   (5Z,8Z,11Z,14Z,17Z)-eicosapentaenoyl-CoA + 1-Tetradecanoyl-sn-glycerol-3-phosphate → CoA + 1-tetradecanoyl-2-5,8,11,14,17-eicosapentaenoyl-sn-glycerol-3-phosphate  (cytoplasm)
   Genes: (302778) or (302917)
   KEGG R02241
   Note: Based on homology. Adds a acyl-CoA from the cytosolic CoA pool to the sn-2 position of a 1-acyl-sn-glycerol-3-phosphate molecule. CoA pool was determined from Supp figure 2 of 10.1016/j.ymben.2013.12.003. 302917 has homology to Thaps3_264297 and is well characterized in DOI 10.1073/pnas.1309299110. It is down regulated during stress induced lipid accumulation. Has lipase, phospholipase and LPAAT activity.

31. Phosphatidate phosphatase (14:0/20:5(5Z,8Z,11Z,14Z,17Z)) (PAPA_MYRS_EPA_c), EC 3.1.3.4
   H2O + 1-tetradecanoyl-2-5,8,11,14,17-eicosapentaenoyl-sn-glycerol-3-phosphate → Phosphate + 1,2-Diacyl-sn-glycerol(14:0/20:5(5Z,8Z,11Z,14Z,17Z))  (cytoplasm)
   Genes: (309510) or (302974) or (311170)
   KEGG R02239
   Note: Based on homology. Genes not characterized. Homology to Arabidopsis and human PAP2/Lipin

32. CDP-choline: diacylglycerol choline phosphotransferase (14:0/20:5(5Z,8Z,11Z,14Z,17Z)) (CHOPT_MYRS_EPA_c), EC 2.7.8.2
   CDP-choline + 1,2-Diacyl-sn-glycerol(14:0/20:5(5Z,8Z,11Z,14Z,17Z)) → H+ + CMP + Phosphatidylcholine(14:0/20:5(5Z,8Z,11Z,14Z,17Z))  (cytoplasm)
   Genes: (302316) or (303599)
   KEGG R01321
   Note: Based on homology. Genes not characterized. One of the genes is probably more specific for CDP-choline and one for CDP-ethanolamine. Some general info: DOI: 10.1002/iub.337

33. Diacylglycerol kinase(14:0/20:5(5Z,8Z,11Z,14Z,17Z)) (DAGK_MYRS_EPA_c), EC 2.7.1.107
   ATP + 1,2-Diacyl-sn-glycerol(14:0/20:5(5Z,8Z,11Z,14Z,17Z)) → H+ + ADP + 1-tetradecanoyl-2-5,8,11,14,17-eicosapentaenoyl-sn-glycerol-3-phosphate  (cytoplasm)
   Genes: 306525
   KEGG R02240
   Note: Based on homology.

34. CDP-ethanolamine: diacylglycerol ethanolamine phosphotransferase (14:0/20:5(5Z,8Z,11Z,14Z,17Z)) (ETHAPT_MYRS_EPA_c), EC 2.7.8.1
   CDP-ethanolamine + 1,2-Diacyl-sn-glycerol(14:0/20:5(5Z,8Z,11Z,14Z,17Z)) → H+ + CMP + Phosphatidylethanolamine(14:0/20:5(5Z,8Z,11Z,14Z,17Z))  (cytoplasm)
   Genes: (302316) or (303599)
   KEGG R02057
   Note: Based on homology. Genes not characterized. One of the genes is probably more specific for CDP-choline and one for CDP-ethanolamine. Some general info: DOI: 10.1002/iub.337

35. 1-Tetradecanoyl-sn-glycerol-3-phosphate O-acyltransferase (C22:6(4Z,7Z,10Z,13Z,16Z,19Z)) (CoA Substrate) (AGPATCOA_MYRS_DHA_c), EC 2.3.1.51
   (4Z,7Z,10Z,13Z,16Z,19Z)-docosahexaenoyl-CoA + 1-Tetradecanoyl-sn-glycerol-3-phosphate → CoA + 1-tetradecanoyl-2-4,7,10,13,16,19-docosahexaenoyl-sn-glycerol-3-phosphate  (cytoplasm)
   Genes: (302778) or (302917)
   KEGG R02241
   Note: Based on homology. Adds a acyl-CoA from the cytosolic CoA pool to the sn-2 position of a 1-acyl-sn-glycerol-3-phosphate molecule. CoA pool was determined from Supp figure 2 of 10.1016/j.ymben.2013.12.003. 302917 has homology to Thaps3_264297 and is well characterized in DOI 10.1073/pnas.1309299110. It is down regulated during stress induced lipid accumulation. Has lipase, phospholipase and LPAAT activity.

36. Phosphatidate phosphatase (14:0/22:6(4Z,7Z,10Z,13Z,16Z,19Z)) (PAPA_MYRS_DHA_c), EC 3.1.3.4
   H2O + 1-tetradecanoyl-2-4,7,10,13,16,19-docosahexaenoyl-sn-glycerol-3-phosphate → Phosphate + 1,2-Diacyl-sn-glycerol(14:0/22:6(4Z,7Z,10Z,13Z,16Z,19Z))  (cytoplasm)
   Genes: (309510) or (302974) or (311170)
   KEGG R02239
   Note: Based on homology. Genes not characterized. Homology to Arabidopsis and human PAP2/Lipin

37. CDP-choline: diacylglycerol choline phosphotransferase (14:0/22:6(4Z,7Z,10Z,13Z,16Z,19Z)) (CHOPT_MYRS_DHA_c), EC 2.7.8.2
   CDP-choline + 1,2-Diacyl-sn-glycerol(14:0/22:6(4Z,7Z,10Z,13Z,16Z,19Z)) → H+ + CMP + Phosphatidylcholine(14:0/22:6(4Z,7Z,10Z,13Z,16Z,19Z))  (cytoplasm)
   Genes: (302316) or (303599)
   KEGG R01321
   Note: Based on homology. Genes not characterized. One of the genes is probably more specific for CDP-choline and one for CDP-ethanolamine. Some general info: DOI: 10.1002/iub.337

38. Diacylglycerol kinase(14:0/22:6(4Z,7Z,10Z,13Z,16Z,19Z)) (DAGK_MYRS_DHA_c), EC 2.7.1.107
   ATP + 1,2-Diacyl-sn-glycerol(14:0/22:6(4Z,7Z,10Z,13Z,16Z,19Z)) → H+ + ADP + 1-tetradecanoyl-2-4,7,10,13,16,19-docosahexaenoyl-sn-glycerol-3-phosphate  (cytoplasm)
   Genes: 306525
   KEGG R02240
   Note: Based on homology.

39. CDP-ethanolamine: diacylglycerol ethanolamine phosphotransferase (14:0/22:6(4Z,7Z,10Z,13Z,16Z,19Z)) (ETHAPT_MYRS_DHA_c), EC 2.7.8.1
   CDP-ethanolamine + 1,2-Diacyl-sn-glycerol(14:0/22:6(4Z,7Z,10Z,13Z,16Z,19Z)) → H+ + CMP + Phosphatidylethanolamine(14:0/22:6(4Z,7Z,10Z,13Z,16Z,19Z))  (cytoplasm)
   Genes: (302316) or (303599)
   KEGG R02057
   Note: Based on homology. Genes not characterized. One of the genes is probably more specific for CDP-choline and one for CDP-ethanolamine. Some general info: DOI: 10.1002/iub.337

40. glycerol-3-phosphate: acyl-coa acyltransferase C16:0 (G3PAT160_c), EC 2.3.1.15
   Palmitoyl-CoA (C16:0) + Glycerol 3-phosphate → CoA + 1-Hexadecanoyl-sn-glycerol-3-phosphate  (cytoplasm)
   Genes: 300348
   KEGG R00851
   Note: Based on homology. First committed step in cytosolic FA synthesis. CoA pool was determined from Supp figure 2 of 10.1016/j.ymben.2013.12.003 excluding CoAs not found in published lipid analysis.

41. 1-Hexadecanoyl-sn-glycerol-3-phosphate O-acyltransferase (C14:0) (CoA Substrate) (AGPATCOA_PALM_MYRS_c), EC 2.3.1.51
   Tetradecanoyl-CoA (C14:0) + 1-Hexadecanoyl-sn-glycerol-3-phosphate → CoA + 1-hexadecanoyl-2-tetradecanoyl-sn-glycerol-3-phosphate  (cytoplasm)
   Genes: (302778) or (302917)
   KEGG R02241
   Note: Based on homology. Adds a acyl-CoA from the cytosolic CoA pool to the sn-2 position of a 1-acyl-sn-glycerol-3-phosphate molecule. CoA pool was determined from Supp figure 2 of 10.1016/j.ymben.2013.12.003. 302917 has homology to Thaps3_264297 and is well characterized in DOI 10.1073/pnas.1309299110. It is down regulated during stress induced lipid accumulation. Has lipase, phospholipase and LPAAT activity.

42. Phosphatidate phosphatase (16:0/14:0) (PAPA_PALM_MYRS_c), EC 3.1.3.4
   H2O + 1-hexadecanoyl-2-tetradecanoyl-sn-glycerol-3-phosphate → Phosphate + 1,2-Diacyl-sn-glycerol(16:0/14:0)  (cytoplasm)
   Genes: (309510) or (302974) or (311170)
   KEGG R02239
   Note: Based on homology. Genes not characterized. Homology to Arabidopsis and human PAP2/Lipin

43. CDP-choline: diacylglycerol choline phosphotransferase (16:0/14:0) (CHOPT_PALM_MYRS_c), EC 2.7.8.2
   CDP-choline + 1,2-Diacyl-sn-glycerol(16:0/14:0) → H+ + CMP + Phosphatidylcholine(16:0/14:0)  (cytoplasm)
   Genes: (302316) or (303599)
   KEGG R01321
   Note: Based on homology. Genes not characterized. One of the genes is probably more specific for CDP-choline and one for CDP-ethanolamine. Some general info: DOI: 10.1002/iub.337

44. Diacylglycerol kinase(16:0/14:0) (DAGK_PALM_MYRS_c), EC 2.7.1.107
   ATP + 1,2-Diacyl-sn-glycerol(16:0/14:0) → H+ + ADP + 1-hexadecanoyl-2-tetradecanoyl-sn-glycerol-3-phosphate  (cytoplasm)
   Genes: 306525
   KEGG R02240
   Note: Based on homology.

45. CDP-ethanolamine: diacylglycerol ethanolamine phosphotransferase (16:0/14:0) (ETHAPT_PALM_MYRS_c), EC 2.7.8.1
   CDP-ethanolamine + 1,2-Diacyl-sn-glycerol(16:0/14:0) → H+ + CMP + Phosphatidylethanolamine(16:0/14:0)  (cytoplasm)
   Genes: (302316) or (303599)
   KEGG R02057
   Note: Based on homology. Genes not characterized. One of the genes is probably more specific for CDP-choline and one for CDP-ethanolamine. Some general info: DOI: 10.1002/iub.337

46. 1-Hexadecanoyl-sn-glycerol-3-phosphate O-acyltransferase (C16:0) (CoA Substrate) (AGPATCOA_PALM_PALM_c), EC 2.3.1.51
   Palmitoyl-CoA (C16:0) + 1-Hexadecanoyl-sn-glycerol-3-phosphate → CoA + 1-hexadecanoyl-2-hexadecanoyl-sn-glycerol-3-phosphate  (cytoplasm)
   Genes: (302778) or (302917)
   KEGG R02241
   Note: Based on homology. Adds a acyl-CoA from the cytosolic CoA pool to the sn-2 position of a 1-acyl-sn-glycerol-3-phosphate molecule. CoA pool was determined from Supp figure 2 of 10.1016/j.ymben.2013.12.003. 302917 has homology to Thaps3_264297 and is well characterized in DOI 10.1073/pnas.1309299110. It is down regulated during stress induced lipid accumulation. Has lipase, phospholipase and LPAAT activity.

47. Phosphatidate phosphatase (16:0/16:0) (PAPA_PALM_PALM_c), EC 3.1.3.4
   H2O + 1-hexadecanoyl-2-hexadecanoyl-sn-glycerol-3-phosphate → Phosphate + 1,2-Diacyl-sn-glycerol(16:0/16:0)  (cytoplasm)
   Genes: (309510) or (302974) or (311170)
   KEGG R02239
   Note: Based on homology. Genes not characterized. Homology to Arabidopsis and human PAP2/Lipin

48. CDP-choline: diacylglycerol choline phosphotransferase (16:0/16:0) (CHOPT_PALM_PALM_c), EC 2.7.8.2
   CDP-choline + 1,2-Diacyl-sn-glycerol(16:0/16:0) → H+ + CMP + Phosphatidylcholine(16:0/16:0)  (cytoplasm)
   Genes: (302316) or (303599)
   KEGG R01321
   Note: Based on homology. Genes not characterized. One of the genes is probably more specific for CDP-choline and one for CDP-ethanolamine. Some general info: DOI: 10.1002/iub.337

49. Diacylglycerol kinase(16:0/16:0) (DAGK_PALM_PALM_c), EC 2.7.1.107
   ATP + 1,2-Diacyl-sn-glycerol(16:0/16:0) → H+ + ADP + 1-hexadecanoyl-2-hexadecanoyl-sn-glycerol-3-phosphate  (cytoplasm)
   Genes: 306525
   KEGG R02240
   Note: Based on homology.

50. CDP-diacylglycerol synthase(16:0/16:0) (CDPDAGS_PALM_PALM_c), EC 2.7.7.41
   H+ + CTP + 1-hexadecanoyl-2-hexadecanoyl-sn-glycerol-3-phosphate → Diphosphate + CDP-1,2-diacyl-sn-glycerol(16:0/16:0)  (cytoplasm)
   Genes: (302094) or (302363)
   KEGG R01799
   Note: Based on homology. Genes not characterized. 302363 has no good localization information; may be in other compartments.

51. CDP-diacylglycerol: myo-inositol 3-phosphatidyl transferase (16:0/16:0) (CDIPT_PALM_PALM_c), EC 2.7.8.11
   myo-Inositol + CDP-1,2-diacyl-sn-glycerol(16:0/16:0) → H+ + CMP + phosphatidylinositol(16:0/16:0)  (cytoplasm)
   Genes: 300838
   KEGG R01802
   Note: Based on homology. Gene not characterized. Only included PI lipids based on detected FAs in doi:10.1016/S0031-9422(97)01080-7 (Alonso et.al. Phytochemistry 47(8) 1473-1481).

52. CDP-ethanolamine: diacylglycerol ethanolamine phosphotransferase (16:0/16:0) (ETHAPT_PALM_PALM_c), EC 2.7.8.1
   CDP-ethanolamine + 1,2-Diacyl-sn-glycerol(16:0/16:0) → H+ + CMP + Phosphatidylethanolamine(16:0/16:0)  (cytoplasm)
   Genes: (302316) or (303599)
   KEGG R02057
   Note: Based on homology. Genes not characterized. One of the genes is probably more specific for CDP-choline and one for CDP-ethanolamine. Some general info: DOI: 10.1002/iub.337

53. 1-Hexadecanoyl-sn-glycerol-3-phosphate O-acyltransferase (C16:1(9Z)) (CoA Substrate) (AGPATCOA_PALM_HDE_c), EC 2.3.1.51
   (9Z)-hexadecenoyl-CoA + 1-Hexadecanoyl-sn-glycerol-3-phosphate → CoA + 1-hexadecanoyl-2-9-hexadecenoyl-sn-glycerol-3-phosphate  (cytoplasm)
   Genes: (302778) or (302917)
   KEGG R02241
   Note: Based on homology. Adds a acyl-CoA from the cytosolic CoA pool to the sn-2 position of a 1-acyl-sn-glycerol-3-phosphate molecule. CoA pool was determined from Supp figure 2 of 10.1016/j.ymben.2013.12.003. 302917 has homology to Thaps3_264297 and is well characterized in DOI 10.1073/pnas.1309299110. It is down regulated during stress induced lipid accumulation. Has lipase, phospholipase and LPAAT activity.

54. Phosphatidate phosphatase (16:0/16:1(9Z)) (PAPA_PALM_HDE_c), EC 3.1.3.4
   H2O + 1-hexadecanoyl-2-9-hexadecenoyl-sn-glycerol-3-phosphate → Phosphate + 1,2-Diacyl-sn-glycerol(16:0/16:1(9Z))  (cytoplasm)
   Genes: (309510) or (302974) or (311170)
   KEGG R02239
   Note: Based on homology. Genes not characterized. Homology to Arabidopsis and human PAP2/Lipin

55. CDP-choline: diacylglycerol choline phosphotransferase (16:0/16:1(9Z)) (CHOPT_PALM_HDE_c), EC 2.7.8.2
   CDP-choline + 1,2-Diacyl-sn-glycerol(16:0/16:1(9Z)) → H+ + CMP + Phosphatidylcholine(16:0/16:1(9Z))  (cytoplasm)
   Genes: (302316) or (303599)
   KEGG R01321
   Note: Based on homology. Genes not characterized. One of the genes is probably more specific for CDP-choline and one for CDP-ethanolamine. Some general info: DOI: 10.1002/iub.337

56. Diacylglycerol kinase(16:0/16:1(9Z)) (DAGK_PALM_HDE_c), EC 2.7.1.107
   ATP + 1,2-Diacyl-sn-glycerol(16:0/16:1(9Z)) → H+ + ADP + 1-hexadecanoyl-2-9-hexadecenoyl-sn-glycerol-3-phosphate  (cytoplasm)
   Genes: 306525
   KEGG R02240
   Note: Based on homology.

57. CDP-diacylglycerol synthase(16:0/16:1(9Z)) (CDPDAGS_PALM_HDE_c), EC 2.7.7.41
   H+ + CTP + 1-hexadecanoyl-2-9-hexadecenoyl-sn-glycerol-3-phosphate → Diphosphate + CDP-1,2-diacyl-sn-glycerol(16:0/16:1(9Z))  (cytoplasm)
   Genes: (302094) or (302363)
   KEGG R01799
   Note: Based on homology. Genes not characterized. 302363 has no good localization information; may be in other compartments.

58. CDP-diacylglycerol: myo-inositol 3-phosphatidyl transferase (16:0/16:1(9Z)) (CDIPT_PALM_HDE_c), EC 2.7.8.11
   myo-Inositol + CDP-1,2-diacyl-sn-glycerol(16:0/16:1(9Z)) → H+ + CMP + phosphatidylinositol(16:0/16:1(9Z))  (cytoplasm)
   Genes: 300838
   KEGG R01802
   Note: Based on homology. Gene not characterized. Only included PI lipids based on detected FAs in doi:10.1016/S0031-9422(97)01080-7 (Alonso et.al. Phytochemistry 47(8) 1473-1481).

59. CDP-ethanolamine: diacylglycerol ethanolamine phosphotransferase (16:0/16:1(9Z)) (ETHAPT_PALM_HDE_c), EC 2.7.8.1
   CDP-ethanolamine + 1,2-Diacyl-sn-glycerol(16:0/16:1(9Z)) → H+ + CMP + Phosphatidylethanolamine(16:0/16:1(9Z))  (cytoplasm)
   Genes: (302316) or (303599)
   KEGG R02057
   Note: Based on homology. Genes not characterized. One of the genes is probably more specific for CDP-choline and one for CDP-ethanolamine. Some general info: DOI: 10.1002/iub.337

60. 1-Hexadecanoyl-sn-glycerol-3-phosphate O-acyltransferase (C18:0) (CoA Substrate) (AGPATCOA_PALM_STC_c), EC 2.3.1.51
   Octadecanoyl-CoA + 1-Hexadecanoyl-sn-glycerol-3-phosphate → CoA + 1-hexadecanoyl-2-octadecanoyl-sn-glycerol-3-phosphate  (cytoplasm)
   Genes: (302778) or (302917)
   KEGG R02241
   Note: Based on homology. Adds a acyl-CoA from the cytosolic CoA pool to the sn-2 position of a 1-acyl-sn-glycerol-3-phosphate molecule. CoA pool was determined from Supp figure 2 of 10.1016/j.ymben.2013.12.003. 302917 has homology to Thaps3_264297 and is well characterized in DOI 10.1073/pnas.1309299110. It is down regulated during stress induced lipid accumulation. Has lipase, phospholipase and LPAAT activity.

61. Phosphatidate phosphatase (16:0/18:0) (PAPA_PALM_STC_c), EC 3.1.3.4
   H2O + 1-hexadecanoyl-2-octadecanoyl-sn-glycerol-3-phosphate → Phosphate + 1,2-Diacyl-sn-glycerol(16:0/18:0)  (cytoplasm)
   Genes: (309510) or (302974) or (311170)
   KEGG R02239
   Note: Based on homology. Genes not characterized. Homology to Arabidopsis and human PAP2/Lipin

62. CDP-choline: diacylglycerol choline phosphotransferase (16:0/18:0) (CHOPT_PALM_STC_c), EC 2.7.8.2
   CDP-choline + 1,2-Diacyl-sn-glycerol(16:0/18:0) → H+ + CMP + Phosphatidylcholine(16:0/18:0)  (cytoplasm)
   Genes: (302316) or (303599)
   KEGG R01321
   Note: Based on homology. Genes not characterized. One of the genes is probably more specific for CDP-choline and one for CDP-ethanolamine. Some general info: DOI: 10.1002/iub.337

63. Diacylglycerol kinase(16:0/18:0) (DAGK_PALM_STC_c), EC 2.7.1.107
   ATP + 1,2-Diacyl-sn-glycerol(16:0/18:0) → H+ + ADP + 1-hexadecanoyl-2-octadecanoyl-sn-glycerol-3-phosphate  (cytoplasm)
   Genes: 306525
   KEGG R02240
   Note: Based on homology.

64. CDP-ethanolamine: diacylglycerol ethanolamine phosphotransferase (16:0/18:0) (ETHAPT_PALM_STC_c), EC 2.7.8.1
   CDP-ethanolamine + 1,2-Diacyl-sn-glycerol(16:0/18:0) → H+ + CMP + Phosphatidylethanolamine(16:0/18:0)  (cytoplasm)
   Genes: (302316) or (303599)
   KEGG R02057
   Note: Based on homology. Genes not characterized. One of the genes is probably more specific for CDP-choline and one for CDP-ethanolamine. Some general info: DOI: 10.1002/iub.337

65. 1-Hexadecanoyl-sn-glycerol-3-phosphate O-acyltransferase (C18:1(9Z)) (CoA Substrate) (AGPATCOA_PALM_OLE_c), EC 2.3.1.51
   (9Z)-octadecenoyl-CoA + 1-Hexadecanoyl-sn-glycerol-3-phosphate → CoA + 1-hexadecanoyl-2-9-octadecenoyl-sn-glycerol-3-phosphate  (cytoplasm)
   Genes: (302778) or (302917)
   KEGG R02241
   Note: Based on homology. Adds a acyl-CoA from the cytosolic CoA pool to the sn-2 position of a 1-acyl-sn-glycerol-3-phosphate molecule. CoA pool was determined from Supp figure 2 of 10.1016/j.ymben.2013.12.003. 302917 has homology to Thaps3_264297 and is well characterized in DOI 10.1073/pnas.1309299110. It is down regulated during stress induced lipid accumulation. Has lipase, phospholipase and LPAAT activity.

66. Phosphatidate phosphatase (16:0/18:1(9Z)) (PAPA_PALM_OLE_c), EC 3.1.3.4
   H2O + 1-hexadecanoyl-2-9-octadecenoyl-sn-glycerol-3-phosphate → Phosphate + 1,2-Diacyl-sn-glycerol(16:0/18:1(9Z))  (cytoplasm)
   Genes: (309510) or (302974) or (311170)
   KEGG R02239
   Note: Based on homology. Genes not characterized. Homology to Arabidopsis and human PAP2/Lipin

67. CDP-choline: diacylglycerol choline phosphotransferase (16:0/18:1(9Z)) (CHOPT_PALM_OLE_c), EC 2.7.8.2
   CDP-choline + 1,2-Diacyl-sn-glycerol(16:0/18:1(9Z)) → H+ + CMP + Phosphatidylcholine(16:0/18:1(9Z))  (cytoplasm)
   Genes: (302316) or (303599)
   KEGG R01321
   Note: Based on homology. Genes not characterized. One of the genes is probably more specific for CDP-choline and one for CDP-ethanolamine. Some general info: DOI: 10.1002/iub.337

68. Diacylglycerol kinase(16:0/18:1(9Z)) (DAGK_PALM_OLE_c), EC 2.7.1.107
   ATP + 1,2-Diacyl-sn-glycerol(16:0/18:1(9Z)) → H+ + ADP + 1-hexadecanoyl-2-9-octadecenoyl-sn-glycerol-3-phosphate  (cytoplasm)
   Genes: 306525
   KEGG R02240
   Note: Based on homology.

69. CDP-ethanolamine: diacylglycerol ethanolamine phosphotransferase (16:0/18:1(9Z)) (ETHAPT_PALM_OLE_c), EC 2.7.8.1
   CDP-ethanolamine + 1,2-Diacyl-sn-glycerol(16:0/18:1(9Z)) → H+ + CMP + Phosphatidylethanolamine(16:0/18:1(9Z))  (cytoplasm)
   Genes: (302316) or (303599)
   KEGG R02057
   Note: Based on homology. Genes not characterized. One of the genes is probably more specific for CDP-choline and one for CDP-ethanolamine. Some general info: DOI: 10.1002/iub.337

70. 1-Hexadecanoyl-sn-glycerol-3-phosphate O-acyltransferase (C20:5(5Z,8Z,11Z,14Z,17Z)) (CoA Substrate) (AGPATCOA_PALM_EPA_c), EC 2.3.1.51
   (5Z,8Z,11Z,14Z,17Z)-eicosapentaenoyl-CoA + 1-Hexadecanoyl-sn-glycerol-3-phosphate → CoA + 1-hexadecanoyl-2-5,8,11,14,17-eicosapentaenoyl-sn-glycerol-3-phosphate  (cytoplasm)
   Genes: (302778) or (302917)
   KEGG R02241
   Note: Based on homology. Adds a acyl-CoA from the cytosolic CoA pool to the sn-2 position of a 1-acyl-sn-glycerol-3-phosphate molecule. CoA pool was determined from Supp figure 2 of 10.1016/j.ymben.2013.12.003. 302917 has homology to Thaps3_264297 and is well characterized in DOI 10.1073/pnas.1309299110. It is down regulated during stress induced lipid accumulation. Has lipase, phospholipase and LPAAT activity.

71. Phosphatidate phosphatase (16:0/20:5(5Z,8Z,11Z,14Z,17Z)) (PAPA_PALM_EPA_c), EC 3.1.3.4
   H2O + 1-hexadecanoyl-2-5,8,11,14,17-eicosapentaenoyl-sn-glycerol-3-phosphate → Phosphate + 1,2-Diacyl-sn-glycerol(16:0/20:5(5Z,8Z,11Z,14Z,17Z))  (cytoplasm)
   Genes: (309510) or (302974) or (311170)
   KEGG R02239
   Note: Based on homology. Genes not characterized. Homology to Arabidopsis and human PAP2/Lipin

72. CDP-choline: diacylglycerol choline phosphotransferase (16:0/20:5(5Z,8Z,11Z,14Z,17Z)) (CHOPT_PALM_EPA_c), EC 2.7.8.2
   CDP-choline + 1,2-Diacyl-sn-glycerol(16:0/20:5(5Z,8Z,11Z,14Z,17Z)) → H+ + CMP + Phosphatidylcholine(16:0/20:5(5Z,8Z,11Z,14Z,17Z))  (cytoplasm)
   Genes: (302316) or (303599)
   KEGG R01321
   Note: Based on homology. Genes not characterized. One of the genes is probably more specific for CDP-choline and one for CDP-ethanolamine. Some general info: DOI: 10.1002/iub.337

73. Diacylglycerol kinase(16:0/20:5(5Z,8Z,11Z,14Z,17Z)) (DAGK_PALM_EPA_c), EC 2.7.1.107
   ATP + 1,2-Diacyl-sn-glycerol(16:0/20:5(5Z,8Z,11Z,14Z,17Z)) → H+ + ADP + 1-hexadecanoyl-2-5,8,11,14,17-eicosapentaenoyl-sn-glycerol-3-phosphate  (cytoplasm)
   Genes: 306525
   KEGG R02240
   Note: Based on homology.

74. CDP-diacylglycerol synthase(16:0/20:5(5Z,8Z,11Z,14Z,17Z)) (CDPDAGS_PALM_EPA_c), EC 2.7.7.41
   H+ + CTP + 1-hexadecanoyl-2-5,8,11,14,17-eicosapentaenoyl-sn-glycerol-3-phosphate → Diphosphate + CDP-1,2-diacyl-sn-glycerol(16:0/20:5(5Z,8Z,11Z,14Z,17Z))  (cytoplasm)
   Genes: (302094) or (302363)
   KEGG R01799
   Note: Based on homology. Genes not characterized. 302363 has no good localization information; may be in other compartments.

75. CDP-diacylglycerol: myo-inositol 3-phosphatidyl transferase (16:0/20:5(5Z,8Z,11Z,14Z,17Z)) (CDIPT_PALM_EPA_c), EC 2.7.8.11
   myo-Inositol + CDP-1,2-diacyl-sn-glycerol(16:0/20:5(5Z,8Z,11Z,14Z,17Z)) → H+ + CMP + phosphatidylinositol(16:0/20:5(5Z,8Z,11Z,14Z,17Z))  (cytoplasm)
   Genes: 300838
   KEGG R01802
   Note: Based on homology. Gene not characterized. Only included PI lipids based on detected FAs in doi:10.1016/S0031-9422(97)01080-7 (Alonso et.al. Phytochemistry 47(8) 1473-1481).

76. CDP-ethanolamine: diacylglycerol ethanolamine phosphotransferase (16:0/20:5(5Z,8Z,11Z,14Z,17Z)) (ETHAPT_PALM_EPA_c), EC 2.7.8.1
   CDP-ethanolamine + 1,2-Diacyl-sn-glycerol(16:0/20:5(5Z,8Z,11Z,14Z,17Z)) → H+ + CMP + Phosphatidylethanolamine(16:0/20:5(5Z,8Z,11Z,14Z,17Z))  (cytoplasm)
   Genes: (302316) or (303599)
   KEGG R02057
   Note: Based on homology. Genes not characterized. One of the genes is probably more specific for CDP-choline and one for CDP-ethanolamine. Some general info: DOI: 10.1002/iub.337

77. 1-Hexadecanoyl-sn-glycerol-3-phosphate O-acyltransferase (C22:6(4Z,7Z,10Z,13Z,16Z,19Z)) (CoA Substrate) (AGPATCOA_PALM_DHA_c), EC 2.3.1.51
   (4Z,7Z,10Z,13Z,16Z,19Z)-docosahexaenoyl-CoA + 1-Hexadecanoyl-sn-glycerol-3-phosphate → CoA + 1-hexadecanoyl-2-4,7,10,13,16,19-docosahexaenoyl-sn-glycerol-3-phosphate  (cytoplasm)
   Genes: (302778) or (302917)
   KEGG R02241
   Note: Based on homology. Adds a acyl-CoA from the cytosolic CoA pool to the sn-2 position of a 1-acyl-sn-glycerol-3-phosphate molecule. CoA pool was determined from Supp figure 2 of 10.1016/j.ymben.2013.12.003. 302917 has homology to Thaps3_264297 and is well characterized in DOI 10.1073/pnas.1309299110. It is down regulated during stress induced lipid accumulation. Has lipase, phospholipase and LPAAT activity.

78. Phosphatidate phosphatase (16:0/22:6(4Z,7Z,10Z,13Z,16Z,19Z)) (PAPA_PALM_DHA_c), EC 3.1.3.4
   H2O + 1-hexadecanoyl-2-4,7,10,13,16,19-docosahexaenoyl-sn-glycerol-3-phosphate → Phosphate + 1,2-Diacyl-sn-glycerol(16:0/22:6(4Z,7Z,10Z,13Z,16Z,19Z))  (cytoplasm)
   Genes: (309510) or (302974) or (311170)
   KEGG R02239
   Note: Based on homology. Genes not characterized. Homology to Arabidopsis and human PAP2/Lipin

79. CDP-choline: diacylglycerol choline phosphotransferase (16:0/22:6(4Z,7Z,10Z,13Z,16Z,19Z)) (CHOPT_PALM_DHA_c), EC 2.7.8.2
   CDP-choline + 1,2-Diacyl-sn-glycerol(16:0/22:6(4Z,7Z,10Z,13Z,16Z,19Z)) → H+ + CMP + Phosphatidylcholine(16:0/22:6(4Z,7Z,10Z,13Z,16Z,19Z))  (cytoplasm)
   Genes: (302316) or (303599)
   KEGG R01321
   Note: Based on homology. Genes not characterized. One of the genes is probably more specific for CDP-choline and one for CDP-ethanolamine. Some general info: DOI: 10.1002/iub.337